One subsystem of Achromobacter xylosoxidans GCA_010815595.1 (cristalzucsd/Achromobacter_xylosoxidans), a genome-scale metabolic model of Achromobacter xylosoxidans: 187 reactions and 150 genes (part 1 of 2).
The model file names no subsystems; reactions are grouped by the subsystem or pathway that their identifiers have in BiGG, VMH, KEGG or MetaCyc, so a group may be only a fragment of its pathway.

1. 3,4-Dihydroxy-2-butanone-4-phosphate synthase, EC 4.1.99.12
   D-Ribulose 5-phosphate → H+ + 3,4-dihydroxy-2-butanone 4-phosphate + Formate  (cytoplasm)
   Genes: G_NEV08656__46__1 [NEV08656.1] or G_NEV06651__46__1 [NEV06651.1]
   KEGG R07281; MetaNetX MNXR97178

2. Riboflavin synthase, EC 2.5.1.9, 2.5.1.78
   4-(1-D-Ribitylamino)-5-aminouracil + 3,4-dihydroxy-2-butanone 4-phosphate → 6,7-Dimethyl-8-(1-D-ribityl)lumazine + Phosphate + 2 H2O  (cytoplasm)
   Genes: G_NEV08164__46__1 [NEV08164.1] or G_NEV08657__46__1 [NEV08657.1]
   KEGG R04457; MetaNetX MNXR97501

3. Riboflavin synthase, EC 2.5.1.9
   2 6,7-Dimethyl-8-(1-D-ribityl)lumazine → 4-(1-D-Ribitylamino)-5-aminouracil + Riboflavin  (cytoplasm)
   Genes: G_NEV08164__46__1 [NEV08164.1]
   Rhea 20773, 20774; KEGG R00066; MetaNetX MNXR103430

4. Riboflavin kinase, EC 2.7.1.26
   ATP + Riboflavin → H+ + ADP + FMN  (cytoplasm)
   Genes: G_NEV03973__46__1 [NEV03973.1]
   Rhea 14360, 14359; KEGG R00549; MetaNetX MNXR103429

5. FMN adenylyltransferase, EC 2.7.7.2
   H+ + ATP + FMN → Diphosphate + FAD  (cytoplasm)
   Genes: G_NEV03973__46__1 [NEV03973.1]
   Rhea 17239, 17240; KEGG R00161; MetaNetX MNXR95501

6. FMN reductase, EC 1.5.1.41, 1.5.1.42, 1.5.1.36, 1.5.1.39, 1.5.1.-
   H+ + FMN + NADH → NAD+ + Reduced FMN  (cytoplasm)
   Genes: G_NEV06628__46__1 [NEV06628.1] or G_NEV08582__46__1 [NEV08582.1]
   Rhea 21620, 21622; KEGG R05705; MetaNetX MNXR99607

7. FMN reductase, EC 1.5.1.38, 1.5.1.39, 1.5.1.-
   H+ + FMN + NADPH → NADP+ + Reduced FMN  (cytoplasm)
   Genes: G_NEV08582__46__1 [NEV08582.1]
   Rhea 21625, 50759; KEGG R05706; MetaNetX MNXR99597

8. Flavin reductase, EC 1.5.1.41, 1.5.1.30
   H+ + Riboflavin + NADPH → NADP+ + Reduced riboflavin  (cytoplasm)
   Genes: G_NEV06628__46__1 [NEV06628.1] or G_NEV06050__46__1 [NEV06050.1]
   Rhea 19378, 19379; KEGG R05707; MetaNetX MNXR99601

9. Flavin reductase (NAD), EC 1.5.1.41, 1.5.1.36
   H+ + Riboflavin + NADH → NAD+ + Reduced riboflavin  (cytoplasm)
   Genes: G_NEV06628__46__1 [NEV06628.1]
   Rhea 31458, 31457; KEGG R09750; MetaNetX MNXR99602

10. Glutathione oxidoreductase, EC 1.8.1.7
   H+ + NADPH + Oxidized glutathione ⇌ 2 Reduced glutathione + NADP+  (cytoplasm)
   Genes: G_NEV08938__46__1 [NEV08938.1]
   Rhea 11740, 11743; KEGG R00115; MetaNetX MNXR100098

11. Formaldehyde glutathione ligase (spontaneous), EC 4.4.1.22
   Reduced glutathione + Formaldehyde ⇌ Hydroxymethylglutathione  (cytoplasm)
   Genes: none (spontaneous)
   Rhea 22488, 22490; KEGG R06982; MetaNetX MNXR99239

12. Formaldehyde dehydrogenase, EC 1.1.1.284
   NAD+ + Hydroxymethylglutathione ⇌ H+ + S-Formylglutathione + NADH  (cytoplasm)
   Genes: G_NEV05931__46__1 [NEV05931.1]
   Rhea 19985, 19987; KEGG R06983; MetaNetX MNXR99237

13. S-Formylglutathione hydralase, EC 3.1.2.12
   H2O + S-Formylglutathione → H+ + Reduced glutathione + Formate  (cytoplasm)
   Genes: G_NEV05716__46__1 [NEV05716.1] or G_NEV05716__46__1 [NEV05716.1]
   Rhea 14963, 14964; KEGG R00527; MetaNetX MNXR104357

14. NAD diphosphatase, EC 3.6.1.22, 3.6.1.9
   NAD+ + H2O → 2 H+ + NMN + AMP  (cytoplasm)
   Genes: G_NEV04092__46__1 [NEV04092.1]
   Rhea 11802, 11800; KEGG R00103; MetaNetX MNXR101861

15. Nicotinamide-nucleotide amidase, EC 3.5.1.42
   H2O + NMN → Ammonium + Nicotinate D-ribonucleotide  (cytoplasm)
   Genes: G_NEV08076__46__1 [NEV08076.1] or G_NEV06228__46__1 [NEV06228.1]
   Rhea 12402, 12400; KEGG R02322; MetaNetX MNXR101969

16. Hydroxymethylpyrimidine kinase (ATP), EC 2.7.1.49
   ATP + 4-Amino-5-hydroxymethyl-2-methylpyrimidine → H+ + 4-Amino-2-methyl-5-phosphomethylpyrimidine + ADP  (cytoplasm)
   Genes: G_NEV09165__46__1 [NEV09165.1] or G_NEV08924__46__1 [NEV08924.1]
   MetaNetX MNXR143164

17. Phosphomethylpyrimidine kinase, EC 2.7.4.7
   4-Amino-2-methyl-5-phosphomethylpyrimidine + ATP → ADP + 2-Methyl-4-amino-5-hydroxymethylpyrimidine diphosphate  (cytoplasm)
   Genes: G_NEV09165__46__1 [NEV09165.1] or G_NEV08924__46__1 [NEV08924.1]
   MetaNetX MNXR143305

18. Thiamine-phosphate diphosphorylase, EC 2.5.1.3
   H+ + 2-Methyl-4-amino-5-hydroxymethylpyrimidine diphosphate + 4-Methyl-5-(2-phosphoethyl)-thiazole → Diphosphate + Thiamin monophosphate  (cytoplasm)
   Genes: G_NEV08923__46__1 [NEV08923.1]
   Rhea 22328, 22329; KEGG R03223; MetaNetX MNXR104908

19. Thiamine-phosphate kinase, EC 2.7.4.16
   ATP + Thiamin monophosphate → Thiamine diphosphate + ADP  (cytoplasm)
   Genes: G_NEV06226__46__1 [NEV06226.1]
   Rhea 15913, 15916; KEGG R00617; MetaNetX MNXR104907

20. 2-Methyl-4-amino-5-hydroxymethylpyrimidine diphosphatase
   H2O + 2-Methyl-4-amino-5-hydroxymethylpyrimidine diphosphate → H+ + 4-Amino-2-methyl-5-phosphomethylpyrimidine + Phosphate  (cytoplasm)
   Genes: G_NEV04888__46__1 [NEV04888.1]
   MetaNetX MNXR142616

21. NAD kinase, EC 2.7.1.23
   NAD+ + ATP → H+ + ADP + NADP+  (cytoplasm)
   Genes: G_NEV04677__46__1 [NEV04677.1]
   Rhea 18631, 18632; KEGG R00104; MetaNetX MNXR101882

22. Isochorismate synthase, EC 5.4.4.2
   Chorismate → Isochorismate  (cytoplasm)
   Genes: G_NEV06739__46__1 [NEV06739.1]
   Rhea 18986, 18985; KEGG R01717; MetaNetX MNXR100784

23. Isochorismatase, EC 3.3.2.1
   Isochorismate + H2O → Pyruvate + 2,3-Dihydro-2,3-dihydroxybenzoate  (cytoplasm)
   Genes: G_NEV06556__46__1 [NEV06556.1] or G_NEV04905__46__1 [NEV04905.1] or G_NEV08506__46__1 [NEV08506.1]
   Rhea 11112, 11115; KEGG R03037; MetaNetX MNXR100785

24. 1-deoxy-D-xylulose 5-phosphate synthase, EC 2.2.1.7
   H+ + Glyceraldehyde 3-phosphate + Pyruvate → 1-deoxy-D-xylulose 5-phosphate + CO2  (cytoplasm)
   Genes: G_NEV06479__46__1 [NEV06479.1]
   Rhea 12605, 12607; KEGG R05636; MetaNetX MNXR97831

25. 1-deoxy-D-xylulose reductoisomerase, EC 1.1.1.267
   H+ + 1-deoxy-D-xylulose 5-phosphate + NADPH → 2-C-methyl-D-erythritol 4-phosphate + NADP+  (cytoplasm)
   Genes: G_NEV05867__46__1 [NEV05867.1]
   Rhea 13720, 13717; KEGG R05688; MetaNetX MNXR97830

26. 2-C-methyl-D-erythritol 4-phosphate cytidylyltransferase, EC 2.7.7.60
   H+ + CTP + 2-C-methyl-D-erythritol 4-phosphate → 4-(cytidine 5'-diphospho)-2-C-methyl-D-erythritol + Diphosphate  (cytoplasm)
   Genes: G_NEV04104__46__1 [NEV04104.1]
   Rhea 13430, 13429; KEGG R05633; MetaNetX MNXR96807

27. 4-(cytidine 5'-diphospho)-2-C-methyl-D-erythritol kinase, EC 2.7.1.148
   4-(cytidine 5'-diphospho)-2-C-methyl-D-erythritol + ATP → H+ + 2-phospho-4-(cytidine 5'-diphospho)-2-C-methyl-D-erythritol + ADP  (cytoplasm)
   Genes: G_NEV06788__46__1 [NEV06788.1]
   Rhea 18437, 18440; KEGG R05634; MetaNetX MNXR96558

28. 2-C-methyl-D-erythritol 2,4-cyclodiphosphate synthase, EC 4.6.1.12
   2-phospho-4-(cytidine 5'-diphospho)-2-C-methyl-D-erythritol → 2-C-methyl-D-erythritol 2,4-cyclodiphosphate + CMP  (cytoplasm)
   Genes: G_NEV04103__46__1 [NEV04103.1]
   Rhea 23864, 23867; KEGG R05637; MetaNetX MNXR101424

29. 2C-methyl-D-erythritol 2,4 cyclodiphosphate dehydratase
   2 Flavodoxin reduced + H+ + 2-C-methyl-D-erythritol 2,4-cyclodiphosphate → H2O + 2 Flavodoxin semi oxidized + 1-hydroxy-2-methyl-2-(E)-butenyl 4-diphosphate  (cytoplasm)
   Genes: G_NEV08332__46__1 [NEV08332.1]
   MetaNetX MNXR101450

30. 1-hydroxy-2-methyl-2-(E)-butenyl 4-diphosphate reductase (dmpp), EC 1.17.1.2
   H+ + 1-hydroxy-2-methyl-2-(E)-butenyl 4-diphosphate + NADH → NAD+ + H2O + Dimethylallyl diphosphate  (cytoplasm)
   Genes: G_NEV06612__46__1 [NEV06612.1]
   MetaNetX MNXR97524

31. Dimethylallyltranstransferase, EC 2.5.1.1
   Isopentenyl diphosphate + Dimethylallyl diphosphate → Geranyl diphosphate + Diphosphate  (cytoplasm)
   Genes: G_NEV06480__46__1 [NEV06480.1] or G_NEV03650__46__1 [NEV03650.1]
   Rhea 22410, 22409; KEGG R01658; MetaNetX MNXR97512

32. Geranyltranstransferase, EC 2.5.1.10
   Geranyl diphosphate + Isopentenyl diphosphate → Diphosphate + Farnesyl diphosphate  (cytoplasm)
   Genes: G_NEV06480__46__1 [NEV06480.1]
   Rhea 19361, 19364; KEGG R02003; MetaNetX MNXR99634

33. Undecaprenyl diphosphate synthase, EC 2.5.1.31
   Farnesyl diphosphate + 8 Isopentenyl diphosphate → 8 Diphosphate + Undecaprenyl diphosphate  (cytoplasm)
   Genes: G_NEV05865__46__1 [NEV05865.1]
   MetaNetX MNXR105043

34. Heme O synthase, EC 2.5.1.-
   Farnesyl diphosphate + H2O + Protoheme → Diphosphate + Heme O  (cytoplasm)
   Genes: G_NEV08606__46__1 [NEV08606.1]
   Rhea 28073, 28070; KEGG R07411; MetaNetX MNXR100596

35. Octaprenyl pyrophosphate synthase, EC 2.5.1.90
   Farnesyl diphosphate + 5 Isopentenyl diphosphate → All-trans-Octaprenyl diphosphate + 5 Diphosphate  (cytoplasm)
   Genes: G_NEV03650__46__1 [NEV03650.1]
   Rhea 27801, 27799; KEGG R09248; MetaNetX MNXR102153

36. Hydroxybenzoate octaprenyltransferase, EC 2.5.1.39
   4-Hydroxybenzoate + All-trans-Octaprenyl diphosphate → Diphosphate + 3-Octaprenyl-4-hydroxybenzoate  (cytoplasm)
   Genes: G_NEV03473__46__1 [NEV03473.1]
   Rhea 27783, 27785; KEGG R05615; MetaNetX MNXR100566

37. Octaprenyl-hydroxybenzoate decarboxylase, EC 4.1.1.98
   H+ + 3-Octaprenyl-4-hydroxybenzoate → 2-Octaprenylphenol + CO2  (cytoplasm)
   Genes: G_NEV06537__46__1 [NEV06537.1]
   Rhea 27778, 27780; KEGG R04986; MetaNetX MNXR102201

38. 2-Octaprenylphenol hydroxylase (anaerobic)
   NAD+ + 2 ATP + 2-Octaprenylphenol + 3 H2O → 3 H+ + 2 ADP + 2 Phosphate + 2-Octaprenyl-6-hydroxyphenol + NADH  (cytoplasm)
   MetaNetX MNXR102204

39. 2-octaprenyl-6-hydroxyphenol methylase, EC 2.1.1.222
   S-Adenosyl-L-methionine + 2-Octaprenyl-6-hydroxyphenol → H+ + S-Adenosyl-L-homocysteine + 2-Octaprenyl-6-methoxyphenol  (cytoplasm)
   Genes: G_NEV05229__46__1 [NEV05229.1]
   Rhea 27772, 27773; KEGG R04988; MetaNetX MNXR102170

40. 2-octaprenyl-6-methoxyphenol hydroxylase (NADPH)
   H+ + O2 + 2-Octaprenyl-6-methoxyphenol + NADPH → NADP+ + H2O + 2-Octaprenyl-6-methoxy-1,4-benzoquinol  (cytoplasm)
   Genes: G_NEV04925__46__1 [NEV04925.1]

41. 2-Octaprenyl-6-methoxy-benzoquinol methylase, EC 2.1.1.201
   S-Adenosyl-L-methionine + 2-Octaprenyl-6-methoxy-1,4-benzoquinol → H+ + S-Adenosyl-L-homocysteine + 2-Octaprenyl-3-methyl-6-methoxy- 1,4-benzoquinol  (cytoplasm)
   Genes: G_NEV07947__46__1 [NEV07947.1]
   Rhea 27774, 27777; MetaNetX MNXR115030

42. 2-Octaprenyl-3-methyl-6-methoxy-1,4-benzoquinol hydroxylase (NADPHl)
   H+ + O2 + NADPH + 2-Octaprenyl-3-methyl-6-methoxy- 1,4-benzoquinol → NADP+ + 2-Octaprenyl-3-methyl-5-hydroxy-6-methoxy-1,4-benzoquinol + H2O  (cytoplasm)
   Genes: G_NEV07217__46__1 [NEV07217.1]

43. 3-Dimethylubiquinonol 3-methyltransferase, EC 2.1.1.64
   S-Adenosyl-L-methionine + 2-Octaprenyl-3-methyl-5-hydroxy-6-methoxy-1,4-benzoquinol → H+ + Ubiquinol-8 + S-Adenosyl-L-homocysteine  (cytoplasm)
   Genes: G_NEV05229__46__1 [NEV05229.1]
   Rhea 28682, 28680; MetaNetX MNXR97527

44. 2-Octaprenylphenol hydroxylase (NADPH)
   H+ + O2 + 2-Octaprenylphenol + NADPH → NADP+ + H2O + 2-Octaprenyl-6-hydroxyphenol  (cytoplasm)
   Genes: G_NEV07217__46__1 [NEV07217.1]

45. 1-hydroxy-2-methyl-2-(E)-butenyl 4-diphosphate reductase (ipdp), EC 1.17.1.2
   H+ + 1-hydroxy-2-methyl-2-(E)-butenyl 4-diphosphate + NADH → NAD+ + H2O + Isopentenyl diphosphate  (cytoplasm)
   Genes: G_NEV06612__46__1 [NEV06612.1]
   MetaNetX MNXR100874

46. Thiazole phosphate synthesis
   IscS with bound sulfur + H+ + 1-deoxy-D-xylulose 5-phosphate + ATP + Dehydroglycine + NADPH → Diphosphate + NADP+ + 2 H2O + 4-Methyl-5-(2-phosphoethyl)-thiazole + AMP + IscS sulfur acceptor protein + CO2  (cytoplasm)
   Genes: G_NEV06073__46__1 [NEV06073.1] and G_NEV03638__46__1 [NEV03638.1]
   MetaNetX MNXR104861

47. ISC Cysteine desulfuration
   L-Cysteine + IscS sulfur acceptor protein → IscS with bound sulfur + L-Alanine  (cytoplasm)
   Genes: G_NEV06073__46__1 [NEV06073.1]
   MetaNetX MNXR100790

48. Alanine transaminase
   Pyridoxal 5'-phosphate + L-Alanine → Pyridoxamine 5'-phosphate + Pyruvate  (cytoplasm)
   Genes: G_NEV07424__46__1 [NEV07424.1] or G_NEV06266__46__1 [NEV06266.1] or G_NEV05054__46__1 [NEV05054.1]
   Rhea 30025, 30026; MetaNetX MNXR95699

49. Hypothetical enyme, EC 3.1.3.74
   Pyridoxamine 5'-phosphate + H2O → Pyridoxamine + Phosphate  (cytoplasm)
   Genes: G_NEV08865__46__1 [NEV08865.1]
   Rhea 25135, 25138; KEGG R02494; MetaNetX MNXR100763

50. Pyridoxamine kinase, EC 2.7.1.35
   Pyridoxamine + ATP → H+ + ADP + Pyridoxamine 5'-phosphate  (cytoplasm)
   Genes: G_NEV08167__46__1 [NEV08167.1]
   Rhea 25104, 25106; KEGG R02493; MetaNetX MNXR103357

51. Pyridoxamine 5'-phosphate oxidase, EC 1.4.3.5
   O2 + Pyridoxamine 5'-phosphate + H2O → Pyridoxal 5'-phosphate + Ammonium + Hydrogen peroxide  (cytoplasm)
   Genes: G_NEV06717__46__1 [NEV06717.1]
   Rhea 15818, 15819; KEGG R00277; MetaNetX MNXR103355

52. D-alanine transaminase
   Pyridoxal 5'-phosphate + D-Alanine → Pyridoxamine 5'-phosphate + Pyruvate  (cytoplasm)
   Genes: G_NEV05054__46__1 [NEV05054.1] or G_NEV07424__46__1 [NEV07424.1] or G_NEV06266__46__1 [NEV06266.1]
   Rhea 28565, 28562; KEGG R01147; MetaNetX MNXR95697

53. Pyridoxal 5-phosphate phosphatase, EC 3.1.3.74
   Pyridoxal 5'-phosphate + H2O → Phosphate + Pyridoxal  (cytoplasm)
   Genes: G_NEV08865__46__1 [NEV08865.1]
   Rhea 20536, 20535; KEGG R00173; MetaNetX MNXR103368

54. Pyridoxal kinase, EC 2.7.1.35
   ATP + Pyridoxal → Pyridoxal 5'-phosphate + H+ + ADP  (cytoplasm)
   Genes: G_NEV08167__46__1 [NEV08167.1]
   Rhea 10225, 10227; KEGG R00174; MetaNetX MNXR103361

55. 8-amino-7-oxononanoate synthase, EC 2.3.1.47
   Pimeloyl-[acyl-carrier protein] + L-Alanine → 8-Amino-7-oxononanoate + CO2 + Acyl carrier protein  (cytoplasm)
   Genes: G_NEV07021__46__1 [NEV07021.1]
   KEGG R10124; MetaNetX MNXR95855

56. Adenosylmethionine-8-amino-7-oxononanoate transaminase, EC 2.6.1.62
   S-Adenosyl-L-methionine + 8-Amino-7-oxononanoate ⇌ 7,8-Diaminononanoate + S-Adenosyl-4-methylthio-2-oxobutanoate  (cytoplasm)
   Genes: G_NEV07022__46__1 [NEV07022.1]
   Rhea 16863, 16861; KEGG R03231; MetaNetX MNXR95806

57. Dethiobiotin synthase, EC 6.3.3.3
   ATP + 7,8-Diaminononanoate + CO2 → 3 H+ + ADP + Phosphate + Dethiobiotin  (cytoplasm)
   Genes: G_NEV07019__46__1 [NEV07019.1]
   Rhea 15807, 15808; KEGG R03182; MetaNetX MNXR97180

58. Biotin synthase
   S-Adenosyl-L-methionine + [2Fe-2S] iron-sulfur cluster + Dethiobiotin → H+ + L-Methionine + 5'-Deoxyadenosine + [2Fe-1S] desulfurated iron-sulfur cluster + Biotin  (cytoplasm)
   Genes: G_NEV08706__46__1 [NEV08706.1]
   MetaNetX MNXR96344

59. ISC [2Fe-2S] regeneration
   IscS with bound sulfur + [2Fe-1S] desulfurated iron-sulfur cluster + IscU scaffold protein → IscU with bound [2Fe-2S] cluster + 4 H+ + IscS sulfur acceptor protein  (cytoplasm)
   Genes: G_NEV06073__46__1 [NEV06073.1] and G_NEV06072__46__1 [NEV06072.1]
   MetaNetX MNXR100766

60. ISC [2Fe-2S] Synthesis II
   IscU with bound [2Fe-2S] cluster + 2 IscS with bound sulfur + FADH2 + 2 Fe2+ → 6 H+ + IscU with two bound [2Fe-2S] clusters + 2 IscS sulfur acceptor protein + FAD  (cytoplasm)
   Genes: G_NEV06073__46__1 [NEV06073.1] and G_NEV06072__46__1 [NEV06072.1]
   MetaNetX MNXR100768

61. ISC [4Fe-4S] Reduction
   2 H+ + FADH2 + IscU with two bound [2Fe-2S] clusters → IscU with bound [4Fe-4S] cluster + FAD  (cytoplasm)
   Genes: G_NEV06072__46__1 [NEV06072.1]
   MetaNetX MNXR100770

62. ISC [4Fe-4S] Transfer
   4 H+ + IscU with bound [4Fe-4S] cluster → IscU scaffold protein + [4Fe-4S] iron-sulfur cluster  (cytoplasm)
   Genes: G_NEV06071__46__1 [NEV06071.1] and G_NEV06072__46__1 [NEV06072.1]
   MetaNetX MNXR100771

63. Lipoate synthase
   Octanoate (protein bound) + H+ + NAD+ + 2 S-Adenosyl-L-methionine + [4Fe-4S] iron-sulfur cluster → 2 L-Methionine + 2 5'-Deoxyadenosine + 2 Fe2+ + Lipoate (protein bound) + [2Fe-2S] iron-sulfur cluster + NADH  (cytoplasm)
   Genes: G_NEV03416__46__1 [NEV03416.1]
   MetaNetX MNXR101090

64. 5'-deoxyadenosine nuclosidase
   5'-Deoxyadenosine + H2O → 5'-deoxyribose + Adenine  (cytoplasm)
   Rhea 29862, 29860; MetaNetX MNXR95069

65. Ferrochelatase, EC 4.99.1.1
   Protoporphyrin + Fe2+ → 2 H+ + Protoheme  (cytoplasm)
   Genes: G_NEV04675__46__1 [NEV04675.1]
   Rhea 22585, 22586; KEGG R00310; MetaNetX MNXR99471

66. Iron-sulfur cluster repair
   Fe2+ + [3Fe-4S] damaged iron-sulfur cluster → [4Fe-4S] iron-sulfur cluster  (cytoplasm)
   MetaNetX MNXR99587

67. Iron-sulfur cluster damage (peroxide, spontaneous)
   2 H+ + Hydrogen peroxide + 2 [4Fe-4S] iron-sulfur cluster → 2 Iron (Fe3+) + 2 H2O + 2 [3Fe-4S] damaged iron-sulfur cluster  (cytoplasm)
   Genes: none (spontaneous)
   MetaNetX MNXR99585

68. Fe(III) reduction
   FADH2 + 2 Iron (Fe3+) → 2 H+ + 2 Fe2+ + FAD  (cytoplasm)
   Genes: G_NEV06628__46__1 [NEV06628.1]
   Rhea 30155, 30157; MetaNetX MNXR99524

69. ISC [2Fe-2S] Synthesis
   2 IscS with bound sulfur + FADH2 + 2 Fe2+ + IscU scaffold protein → IscU with bound [2Fe-2S] cluster + 6 H+ + 2 IscS sulfur acceptor protein + FAD  (cytoplasm)
   Genes: G_NEV06073__46__1 [NEV06073.1] and G_NEV06072__46__1 [NEV06072.1]
   MetaNetX MNXR100767

70. ISC [2Fe-2S] Transfer
   IscU with bound [2Fe-2S] cluster + 4 H+ → [2Fe-2S] iron-sulfur cluster + IscU scaffold protein  (cytoplasm)
   Genes: G_NEV06071__46__1 [NEV06071.1] and G_NEV06072__46__1 [NEV06072.1]
   MetaNetX MNXR100769

71. Sirohydrochlorin ferrochelatase, EC 4.99.1.4
   Fe2+ + Sirohydrochlorin → 3 H+ + Siroheme  (cytoplasm)
   Genes: G_NEV06529__46__1 [NEV06529.1]
   Rhea 24360, 24361; KEGG R02864; MetaNetX MNXR104375

72. Iron-sulfur cluster damage (nitrous oxide, spontaneous)
   2 H+ + 2 Nitric oxide + 2 [4Fe-4S] iron-sulfur cluster → Nitrous oxide + 2 Iron (Fe3+) + H2O + 2 [3Fe-4S] damaged iron-sulfur cluster  (cytoplasm)
   Genes: none (spontaneous)
   MetaNetX MNXR99586

73. SUF [2Fe-2S] regeneration
   SufSE with bound sulfur + ATP + H2O + [2Fe-1S] desulfurated iron-sulfur cluster + SufBCD scaffold complex → 5 H+ + SufBCD with bound [2Fe-2S] cluster + ADP + Phosphate + SufSE sulfur acceptor complex  (cytoplasm)
   Genes: G_NEV05826__46__1 [NEV05826.1]
   MetaNetX MNXR104149

74. SUF [2Fe-2S] Transfer
   4 H+ + SufBCD with bound [2Fe-2S] cluster → SufBCD scaffold complex + [2Fe-2S] iron-sulfur cluster  (cytoplasm)
   Genes: G_NEV06071__46__1 [NEV06071.1]
   MetaNetX MNXR104152

75. SUF Cysteine desulfuration
   L-Cysteine + SufSE sulfur acceptor complex → SufSE with bound sulfur + L-Alanine  (cytoplasm)
   Genes: G_NEV06462__46__1 [NEV06462.1]
   MetaNetX MNXR104298

76. MoaD sulfuration (nadh, assumed)
   IscS with bound sulfur + MoaD Protein with bound AMP + NADH → NAD+ + MoaD Protein with thiocarboxylate + AMP + IscS sulfur acceptor protein  (cytoplasm)
   Genes: G_NEV09092__46__1 [NEV09092.1] and G_NEV06073__46__1 [NEV06073.1]
   MetaNetX MNXR101682

77. Molybdopterin synthase
   Cyclic pyranopterin monophosphate + Copper + 2 MoaD Protein with thiocarboxylate → 5 H+ + Molybdopterin + 2 MoaD Protein with carboxylate  (cytoplasm)
   Genes: G_NEV06732__46__1 [NEV06732.1]
   MetaNetX MNXR143253

78. Molybdopterin synthase sulfurylase
   H+ + ATP + MoaD Protein with carboxylate → MoaD Protein with bound AMP + Diphosphate  (cytoplasm)
   Genes: G_NEV03638__46__1 [NEV03638.1]
   MetaNetX MNXR101736

79. Molybdopterin adenylyltransferase, EC 2.7.7.75
   H+ + Molybdopterin + ATP → Adenylated molybdopterin + Diphosphate  (cytoplasm)
   Genes: G_NEV08383__46__1 [NEV08383.1]
   Rhea 31333, 31334; KEGG R09726; MetaNetX MNXR101730

80. Molybdenum cofactor synthase
   2 H+ + Adenylated molybdopterin + Molybdate → Copper + H2O + AMP + Molybdenum cofactor  (cytoplasm)
   Genes: G_NEV09095__46__1 [NEV09095.1]
   MetaNetX MNXR138626

81. Bis-molybdenum cofactor synthase
   Adenylated molybdopterin + Molybdenum cofactor → Bis-molybdenum cofactor + Copper + AMP  (cytoplasm)
   Genes: G_NEV09095__46__1 [NEV09095.1]
   MetaNetX MNXR138144

82. Bis-molybdopterin guanine dinucleotide synthase (single GDP)
   H+ + Bis-molybdenum cofactor + GTP → Bis-molybdopterin mono-guanine dinucleotide + Diphosphate  (cytoplasm)
   Genes: (G_NEV08978__46__1 [NEV08978.1] and G_NEV09096__46__1 [NEV09096.1]) or G_NEV09096__46__1 [NEV09096.1]
   MetaNetX MNXR96315

83. Bis-molybdopterin guanine dinucleotide synthase
   H+ + Bis-molybdopterin mono-guanine dinucleotide + GTP → Bis-molybdopterin guanine dinucleotide + Diphosphate  (cytoplasm)
   Genes: (G_NEV08978__46__1 [NEV08978.1] and G_NEV09096__46__1 [NEV09096.1]) or G_NEV09096__46__1 [NEV09096.1]
   MetaNetX MNXR96316

84. Molybdopterin guanine dinucleotide synthase
   H+ + GTP + Molybdenum cofactor → Molybdopterin guanine dinucleotide + Diphosphate  (cytoplasm)
   Genes: (G_NEV08978__46__1 [NEV08978.1] and G_NEV09096__46__1 [NEV09096.1]) or G_NEV09096__46__1 [NEV09096.1]
   MetaNetX MNXR138629

85. Molybdopterin cytidine dinucleotide synthase
   H+ + CTP + Molybdenum cofactor → Diphosphate + Molybdopterin cytosine dinucleotide  (cytoplasm)
   MetaNetX MNXR138625

86. Tungsten pterin cofactor synthase
   2 H+ + Adenylated molybdopterin + Tungstate → Tungsten binding cofactor + Copper + H2O + AMP  (cytoplasm)
   Genes: G_NEV09095__46__1 [NEV09095.1]
   MetaNetX MNXR138920

87. Tungsten bispterin cofactor synthase
   Tungsten binding cofactor + Adenylated molybdopterin → Tungsten bispterin cofactor + Copper + AMP  (cytoplasm)
   Genes: G_NEV09095__46__1 [NEV09095.1]
   MetaNetX MNXR138151

88. Tungsten bispterin guanine dinucleotide synthase (single GDP)
   H+ + Tungsten bispterin cofactor + GTP → Diphosphate + Tungsten bispterin cofactor mono-guanine dinucleotide  (cytoplasm)
   Genes: (G_NEV08978__46__1 [NEV08978.1] and G_NEV09096__46__1 [NEV09096.1]) or G_NEV09096__46__1 [NEV09096.1]
   MetaNetX MNXR96356

89. Tungsten bispterin guanine dinucleotide synthase
   H+ + Tungsten bispterin cofactor mono-guanine dinucleotide + GTP → Tungsten bispterin cofactor guanine dinucleotide + Diphosphate  (cytoplasm)
   Genes: (G_NEV08978__46__1 [NEV08978.1] and G_NEV09096__46__1 [NEV09096.1]) or G_NEV09096__46__1 [NEV09096.1]
   MetaNetX MNXR96357

90. Pyridoxine 5'-phosphate synthase
   NAD+ + O-Phospho-4-hydroxy-L-threonine + 1-deoxy-D-xylulose 5-phosphate → H+ + Phosphate + Pyridoxine 5'-phosphate + 2 H2O + NADH + CO2  (cytoplasm)
   Genes: G_NEV06469__46__1 [NEV06469.1] and G_NEV07006__46__1 [NEV07006.1]
   MetaNetX MNXR102439

91. Pyridoxine 5-phosphate phosphatase, EC 3.1.3.74
   Pyridoxine 5'-phosphate + H2O → Pyridoxine + Phosphate  (cytoplasm)
   Genes: G_NEV08865__46__1 [NEV08865.1]
   Rhea 25114, 25113; KEGG R01911; MetaNetX MNXR102440

92. Pyridoxine kinase, EC 2.7.1.35
   Pyridoxine + ATP → H+ + ADP + Pyridoxine 5'-phosphate  (cytoplasm)
   Genes: G_NEV08167__46__1 [NEV08167.1]
   Rhea 25111, 25110; KEGG R01909; MetaNetX MNXR103362

93. Pyridoxine 5'-phosphate oxidase (anaerboic
   NAD+ + Pyridoxine 5'-phosphate → Pyridoxal 5'-phosphate + H+ + NADH  (cytoplasm)
   MetaNetX MNXR102437

Subsystem: Cofactor and Prosthetic Group Biosynthesis